Xylan Metabolism in an organism or community that the file does not name
Subsystem of SRR9275192.asm1 (Gibbons-Lab/2021_microbiome_course_data), a genome-scale metabolic model of an organism or community that the file does not name. It holds 4 reactions and 2 genes.
The model file names no subsystems; reactions are grouped by the subsystem or pathway that their identifiers have in BiGG, VMH, KEGG or MetaCyc, so a group may be only a fragment of its pathway.

1. Alpha-glucuronidase, de-branching xylan
   H2O + Xylan (4 backbone units, 1 glcur side chain) <=> D-Glucuronate + Xylotetraose  (cytosol)

2. Exo-xylosidase
   3 H2O + Xylotetraose <=> 4 D-Xylose  (cytosol)
   Genes: k141_28_30 or k141_28_52

3. Exo-xylosidase
   2 H2O + Xylotriose <=> 3 D-Xylose  (cytosol)
   Genes: k141_28_30 or k141_28_52

4. Exo-xylosidase
   H2O + Xylobiose <=> 2 D-Xylose  (cytosol)
   Genes: k141_28_30 or k141_28_52

Genes: k141_28_30, k141_28_52